Central Metabolism in an organism or community that the file does not name
Subsystem of SRR9205896.asm1 (Gibbons-Lab/2021_microbiome_course_data), a genome-scale metabolic model of an organism or community that the file does not name. It holds 7 reactions and 8 genes.
The model file names no subsystems; reactions are grouped by the subsystem or pathway that their identifiers have in BiGG, VMH, KEGG or MetaCyc, so a group may be only a fragment of its pathway.

reaction | equation | compartment | EC | gene rule | PMID
13PPDH: 1,3-propanediol dehydrogenase | 3-Hydroxypropanal + H+ + NADH ⇌ 1,3-Propanediol + NAD+ | cytosol | 1.1.1.202 | k141_15_89 | -
IBTMr: Isobutyryl-CoA mutase | Butanoyl-CoA ⇌ Isobutyryl-CoA | cytosol | 5.4.99.13 | k141_144_254 | -
INS2D: Inositol 2-dehydrogenase | Myo-Inositol + NAD+ → 2-Inosose + H+ + NADH | cytosol | 1.1.1.18 | k141_131_120 | -
OCOAT1: 3-oxoacid CoA-transferase (Succinyl-CoA: acetoacetate) | Acetoacetate + Succinyl-CoA ⇌ Acetoacetyl-CoA + Succinate | cytosol | 2.8.3.5 | k141_71_11 | -
FRD2rpp: Fumarate reductase / succinate dehydrogenase (irreversible) (periplasmic, membrane potential dissipating) | 2 H+ [periplasm] + Menaquinone 8 [cytosol] + Succinate [cytosol] → Fumarate [cytosol] + 2 H+ [cytosol] + Menaquinol 8 [cytosol] | several | - | k141_38_94 and k141_38_95 and k141_38_96 | -
PPDK: Pyruvate,phosphate dikinase. | ATP + Phosphate + Pyruvate → AMP + H+ + Phosphoenolpyruvate + Diphosphate | cytosol | 2.7.9.1 | k141_116_42 | -
VACOAI: Vinylacetyl-CoA Delta-isomerase | Vinylacetyl-CoA ⇌ Crotonoyl-CoA | cytosol | 5.3.3.3 | - | -